One subsystem of Hyphomicrobium-nitrativorans (paromita98/RECONSTRUCTION-OF-GENOME-SCALE-METABOLIC-MODEL), a genome-scale metabolic model of Hyphomicrobium nitrativorans: 44 reactions and 7 genes.

- ATP + CoA + Succinate <-> ADP + Phosphate + Succinyl-CoA in the cytosol. Succinate:CoA ligase (ADP-forming) (EC 6.2.1.5), encoded by (NC_022997_1_3288383_3289540 or NC_022997_1_501510_502697) and (NC_022997_1_3289574_3290452 or NC_022997_1_502752_503645).
- CoA + 3-Oxoadipyl-CoA -> Acetyl-CoA + Succinyl-CoA in the cytosol. Succinyl-CoA:acetyl-CoA C-acyltransferase (EC 2.3.1.9, 2.3.1.16), encoded by NC_022997_1_2401796_2400543.
- NAD + (S)-3-Hydroxybutyryl-CoA <-> H+ + NADH + Acetoacetyl-CoA in the cytosol. (S)-3-Hydroxybutanoyl-CoA:NAD+ oxidoreductase (EC 1.1.1.35), encoded by NC_022997_1_2403866_2401920.
- H+ + ATP + CoA + Itaconate <-> ADP + Phosphate + Itaconyl-CoA in the cytosol. Itaconate:CoA ligase (ADP-forming) (EC 6.2.1.5), encoded by (NC_022997_1_3288383_3289540 or NC_022997_1_501510_502697) and (NC_022997_1_3289574_3290452 or NC_022997_1_502752_503645).
- 3-Hydroxypropanoyl-CoA <-> H2O + Acrylyl-CoA in the cytosol. 3-Hydroxypropionyl-CoA hydro-lyase (EC 4.2.1.17), encoded by NC_022997_1_2403845_2401908.
- 3-Hydroxyisovaleryl-CoA <-> H+ + H2O + Dimethylacryloyl-CoA in the cytosol. 3-Hydroxyisopentyl-CoA hydro-lyase (EC 4.2.1.17), encoded by NC_022997_1_2403845_2401908.
- (S)-3-Hydroxydodecanoyl-CoA <-> H2O + (2E)-Dodecenoyl-CoA in the cytosol. (S)-3-Hydroxydodecanoyl-CoA hydro-lyase (EC 4.2.1.17), encoded by NC_022997_1_2403845_2401908.
- 2-methyl-3-hydroxy-butyryl-CoA <-> H2O + Tiglyl-CoA in the cytosol. (2S,3S)-3-Hydroxy-2-methylbutanoyl-CoA hydro-liase (EC 4.2.1.17), encoded by NC_022997_1_2403845_2401908.
- H+ + H2O + Tiglyl-CoA <-> 3-Hydroxy-2-methyl-butyryl-CoA in the cytosol. Enoyl-CoA-hydratase-1 (EC 4.2.1.17), encoded by NC_022997_1_2403845_2401908.
- H2O + Methacrylyl-CoA <-> (S)-3-Hydroxyisobutyryl-CoA in the cytosol. (S)-3-Hydroxyisobutyryl-CoA hydro-lyase (EC 4.2.1.17), encoded by NC_022997_1_2403845_2401908.
- NAD + (S)-3-Hydroxyhexadecanoyl-CoA <-> H+ + NADH + 3-Oxopalmitoyl-CoA in the cytosol. (S)-3-Hydroxyhexadecanoyl-CoA:NAD+ oxidoreductase (EC 1.1.1.35), encoded by NC_022997_1_2403866_2401920.
- (S)-3-Hydroxyhexadecanoyl-CoA <-> H2O + (2E)-Hexadecenoyl-CoA in the cytosol. (S)-3-Hydroxyhexadecanoyl-CoA hydro-lyase (EC 4.2.1.17), encoded by NC_022997_1_2403845_2401908.
- NAD + (S)-3-Hydroxydodecanoyl-CoA <-> H+ + NADH + 3-Oxododecanoyl-CoA in the cytosol. (S)-3-Hydroxydodecanoyl-CoA:NAD+ oxidoreductase (EC 1.1.1.35), encoded by NC_022997_1_2403866_2401920.
- NAD + (S)-Hydroxydecanoyl-CoA <-> H+ + NADH + 3-Oxodecanoyl-CoA in the cytosol. (S)-Hydroxydecanoyl-CoA:NAD+ oxidoreductase (EC 1.1.1.35), encoded by NC_022997_1_2403866_2401920.
- (S)-Hydroxydecanoyl-CoA <-> H2O + (2E)-Decenoyl-CoA in the cytosol. (S)-Hydroxydecanoyl-CoA hydro-lyase (EC 4.2.1.17), encoded by NC_022997_1_2403845_2401908.
- NAD + (S)-Hydroxyoctanoyl-CoA <-> H+ + NADH + 3-Oxooctanoyl-CoA in the cytosol. (S)-Hydroxyoctanoyl-CoA:NAD+ oxidoreductase (EC 1.1.1.35), encoded by NC_022997_1_2403866_2401920.
- (S)-Hydroxyoctanoyl-CoA <-> H2O + (2E)-Octenoyl-CoA in the cytosol. (S)-Hydroxyoctanoyl-CoA hydro-lyase (EC 4.2.1.17), encoded by NC_022997_1_2403845_2401908.
- NAD + (S)-Hydroxyhexanoyl-CoA <-> H+ + NADH + 3-Oxohexanoyl-CoA in the cytosol. (S)-Hydroxyhexanoyl-CoA:NAD+ oxidoreductase (EC 1.1.1.35), encoded by NC_022997_1_2403866_2401920.
- (S)-Hydroxyhexanoyl-CoA <-> H2O + (2E)-Hexenoyl-CoA in the cytosol. (S)-Hydroxyhexanoyl-CoA hydro-lyase (EC 4.2.1.17), encoded by NC_022997_1_2403845_2401908.
- NAD + 3alpha,7alpha,24-Trihydroxy-5beta-cholestanoyl-CoA <-> H+ + NADH + 3alpha,7alpha-Dihydroxy-5beta-24-oxocholestanoyl-CoA in the cytosol. 3alpha,7alpha,24-trihydroxy-5beta-cholestanoyl-CoA:NAD+ oxidoreductase (EC 1.1.1.35), encoded by NC_022997_1_2403866_2401920.
- NAD + 3alpha,7alpha,12alpha,24-Tetrahydroxy-5beta-cholestanoyl-CoA <-> H+ + NADH + 3alpha,7alpha,12alpha-Trihydroxy-5beta-24-oxocholestanoyl-CoA in the cytosol. 3alpha,7alpha,12alpha,24-tetrahydroxy-5beta-cholestanoyl-CoA:NAD+ oxidoreductase (EC 1.1.1.35), encoded by NC_022997_1_2403866_2401920.
- NAD + (24R,25R)-3alpha,7alpha,12alpha,24-Tetrahydroxy-5beta-cholestan-26- oyl-CoA <-> H+ + NADH + 3alpha,7alpha,12alpha-Trihydroxy-5beta-24-oxocholestanoyl-CoA in the cytosol. 3alpha,7alpha,12alpha,24-tetrahydroxy-5beta-cholestanoyl-CoA:NAD+ oxidoreductase (EC 1.1.1.35), encoded by NC_022997_1_2403866_2401920.
- NAD + (Hydroxymethylphenyl)succinyl-CoA <-> H+ + NADH + Benzoylsuccinyl-CoA in the cytosol. (3S)-3-Hydroxyacyl-CoA:NAD+ oxidoreductase (EC 1.1.1.35), encoded by NC_022997_1_2403866_2401920.
- H2O + cis-2-Methyl-5-isopropylhexa-2,5-dienoyl-CoA <-> 3-Hydroxy-2,6-dimethyl-5-methylene-heptanoyl-CoA in the cytosol. cis-2-Methyl-5-isopropylhexa-2,5-dienoyl-CoA hydro-lyase (EC 4.2.1.17), encoded by NC_022997_1_2403845_2401908.
- H2O + trans-2-Methyl-5-isopropylhexa-2,5-dienoyl-CoA <-> 3-Hydroxy-2,6-dimethyl-5-methylene-heptanoyl-CoA in the cytosol. trans-2-Methyl-5-isopropylhexa-2,5-dienoyl-CoA hydro-lyase (EC 4.2.1.17), encoded by NC_022997_1_2403845_2401908.
- H+ + NADH + 3-Oxoadipyl-CoA -> NAD + (3S)-3-Hydroxyadipyl-CoA in the cytosol. (S)-3-hydroxyacyl-CoA:NAD+ oxidoreductase (EC 1.1.1.35), encoded by NC_022997_1_2403866_2401920.
- H2O + 5-Carboxy-2-pentenoyl-CoA <-> H+ + (3S)-3-Hydroxyadipyl-CoA in the cytosol. (3S)-3-hydroxyacyl-CoA hydro-lyase (EC 4.2.1.17), encoded by NC_022997_1_2403845_2401908.
- NAD + (S)-3-Hydroxyacyl-CoA <-> H+ + NADH + 3-Oxoacyl-CoA in the cytosol. (3S)-3-Hydroxyacyl-CoA:NAD+ oxidoreductase (EC 1.1.1.35), encoded by NC_022997_1_2403866_2401920.
- (S)-3-Hydroxyacyl-CoA <-> H2O + trans-2-Enoyl-CoA in the cytosol. (3S)-3-Hydroxyacyl-CoA hydro-lyase (EC 4.2.1.17), encoded by NC_022997_1_2403845_2401908.
- (R)-3-Hydroxyacyl-CoA <-> H2O + cis-2,3-Dehydroacyl-CoA in the cytosol. (3R)-3-Hydroxyacyl-CoA hydro-lyase (EC 4.2.1.17), encoded by NC_022997_1_2403845_2401908.
- H+ + NADH + 3-Oxotetradecanoyl-CoA -> NAD + (S)-3-Hydroxytetradecanoyl-CoA in the cytosol. (S)-3-Hydroxytetradecanoyl-CoA:NAD+ oxidoreductase (EC 1.1.1.35), encoded by NC_022997_1_2403866_2401920.
- (S)-3-Hydroxytetradecanoyl-CoA <-> H2O + (2E)-Tetradecenoyl-CoA in the cytosol. (S)-3-Hydroxytetradecanoyl-CoA hydro-lyase (EC 4.2.1.17), encoded by NC_022997_1_2403845_2401908.
- 3-Hydroxy-OPC8-CoA <-> H2O + trans-2-Enoyl-OPC8-CoA in the cytosol. rxn07679 (EC 4.2.1.17), encoded by NC_022997_1_2403845_2401908.
- NAD + 3-Hydroxy-OPC8-CoA <-> H+ + NADH + 3-Oxo-OPC8-CoA in the cytosol. rxn07680 (EC 1.1.1.35), encoded by NC_022997_1_2403866_2401920.
- 3-Hydroxy-OPC6-CoA <-> H2O + trans-2-Enoyl-OPC6-CoA in the cytosol. rxn07683 (EC 4.2.1.17), encoded by NC_022997_1_2403845_2401908.
- NAD + 3-Hydroxy-OPC6-CoA <-> H+ + NADH + 3-Oxo-OPC6-CoA in the cytosol. rxn07684 (EC 1.1.1.35), encoded by NC_022997_1_2403866_2401920.
- 3-Hydroxy-OPC4-CoA <-> H2O + trans-2-Enoyl-OPC4-CoA in the cytosol. rxn07687 (EC 4.2.1.17), encoded by NC_022997_1_2403845_2401908.
- NAD + 3-Hydroxy-OPC4-CoA <-> H+ + NADH + 3-Oxo-OPC4-CoA in the cytosol. rxn07688 (EC 1.1.1.35), encoded by NC_022997_1_2403866_2401920.
- H2O + (2E)-5-Methylhexa-2,4-dienoyl-CoA <-> 3-Hydroxy-5-methylhex-4-enoyl-CoA in the cytosol. 3-hydroxy-5-methylhex-4-enoyl-CoA hydro-lyase (EC 4.2.1.17), encoded by NC_022997_1_2403845_2401908.
- NAD + 3-Hydroxy-5-methylhex-4-enoyl-CoA <-> H+ + NADH + 5-Methyl-3-oxo-4-hexenoyl-CoA in the cytosol. 3-hydroxy-5-methylhex-4-enoyl-CoA:NAD+ oxidoreductase (EC 1.1.1.35), encoded by NC_022997_1_2403866_2401920.
- (S)-3-Hydroxyoctadecanoyl-CoA <-> H2O + (2E)-Octadecenoyl-CoA in the cytosol. 3-hydroxyacyl-CoA dehydratase (3-hydroxyoctadecanoyl-CoA) (EC 4.2.1.17), encoded by NC_022997_1_2403845_2401908.
- NAD + (S)-3-Hydroxyoctadecanoyl-CoA -> H+ + NADH + 3-Oxostearoyl-CoA in the cytosol. 3-hydroxyacyl-CoA dehydrogenase (3-oxooctadecanoyl-CoA) (EC 1.1.1.35), encoded by NC_022997_1_2403866_2401920.
- H+ + H2O + Methacrylyl-CoA <-> 3-Hydroxyisobutyryl-CoA in the cytosol. Enoyl-CoA hydratase (EC 4.2.1.17), encoded by NC_022997_1_2403845_2401908.
- NAD + (2R)-3-hydroxy-2-methylpropanoate <-> H+ + NADH + (2S)-2-methyl-3-oxopropanoate in the cytosol. 3-Hydroxy-2-methylpropanoate:NAD+ oxidoreductase (EC 1.1.1.35), encoded by NC_022997_1_2403866_2401920.

Subsystem: adipate degradation